Dioxin degradation - Rhodococcoides fascians PBTS 2
KEGG pathway rhs00621
Organism: Rhodococcoides fascians PBTS 2 (Prokaryotes > Bacteria > Actinomycetota > Rhodococcoides)
Projected from a reference pathway through KEGG orthologs, so not all of it need apply to this organism.
Class: Metabolism > Xenobiotics biodegradation and metabolism

Reactions
- 4-Hydroxy-2-oxopentanoate => Pyruvate + Acetaldehyde. Acetaldehyde + Pyruvate <=> 4-Hydroxy-2-oxopentanoate (R00750, EC 4.1.3.39). Catalysed by 4-hydroxy 2-oxovalerate aldolase: mhpE (A3Q41_02907).
- Acetaldehyde => Acetyl-CoA. Acetaldehyde + CoA + NAD+ <=> Acetyl-CoA + NADH + H+ (R00228, EC 1.2.1.10). Catalysed by acetaldehyde dehydrogenase: dmpF (A3Q41_02908).
